AGORA2 Enterococcus faecium E8sv3: Cell wall biosynthesis
Organism: Enterococcus faecium E8sv3
57 reactions and 25 genes.

reaction | equation | compartment | EC | gene rule | PMID
CDPGLYCGPT: CDP-glycerol polyglycerophosphate glycerophosphotransferase | N-Acetyl-beta-D-mannosaminyl-1,4-N-acetyl-D- glucosaminyldiphosphoundecaprenol + 45 CDPglycerol ⇌ 45 CMP + 45 H+ + Prenol-45n teichoic acid | cytosol | - | - | -
ALAPGPL: D-alanine-polyphosphoribitol ligase | 45 D-alanine + 45 ATP + Prenol-45n teichoic acid → 45 AMP + 45 H2O + 45 Diphosphate + Prenol-45n teichoic acid-alanine substituted | cytosol | - | SI5_RS12395 and SI5_RS12390 and SI5_RS12385 and (SI5_RS12400 or SI5_RS12405) | -
TECAAE: Teichoic acid D-alanine substituted export | Peptidoglycan polymer (n-1 subunits) + Prenol-45n teichoic acid-alanine substituted ⇌ glycerol teichoic acid (n=45), linked, D-ala substituted + Undecaprenyl phosphate | cytosol | - | SI5_RS11975 and SI5_RS11980 | -
ACGAMT: UDP-N-acetylglucosamine:undecaprenylphosphate N-acetylglucosamine -1-phosphate transferase | UDP-N-acetyl-alpha-D-glucosamine(2-) + Undecaprenyl phosphate → UMP + Undecaprenyl diphospho N-acetyl-glucosamine | cytosol | 2.7.8.33 | SI5_RS12030 | -
TECA4S: Minor teichoic acid synthesis (n=30) | H2O + 30 UDP-N-acetyl-D-galactosamine(2-) + 30 UDPglucose ⇌ minor teichoic acid (acetylgalactosamine glucose phosphate, n=30) + 30 UDP + 30 UMP | cytosol | - | - | -
PAPPT2: phospho-N-acetylmuramoyl-pentapeptide-transferase (gamma-glutamate) | UDP-N-acetylmuramoyl-L-alanyl-gamma-D-glutamyl-L-lysyl-D-alanyl-D-alanine + Undecaprenyl phosphate → Undecaprenyl-diphospho-N-acetylmuramoyl-L-alanyl-gamma-D-glutamyl-L-lysyl-D-alanyl-D-alanine + UMP | cytosol | 2.7.8.13 | SI5_RS12190 | -
UAGPT2: UDP-N-acetylglucosamine-N-acetylmuramyl-(pentapeptide)pyrophosphoryl-undecaprenol N-acetylglucosamine transferase | Undecaprenyl-diphospho-N-acetylmuramoyl-L-alanyl-gamma-D-glutamyl-L-lysyl-D-alanyl-D-alanine + UDP-N-acetyl-alpha-D-glucosamine(2-) → H+ + Undecaprenyl-diphospho-N-acetylmuramoyl-(N-acetylglucosamine)-L-alanyl-gamma-D-glutamyl-L-lysyl-D-alanyl-D-alanine + UDP | cytosol | 2.4.1.227 | SI5_RS12180 | -
GLNSP2: glutamine synthetase (uaaGgla) | ATP + Ammonium + Undecaprenyl-diphospho-N-acetylmuramoyl-(N-acetylglucosamine)-L-alanyl-gamma-D-glutamyl-L-lysyl-D-alanyl-D-alanine → ADP + H+ + phosphate + Undecaprenyl-diphospho-N-acetylmuramoyl-(N-acetylglucosamine)-L-alanyl-D-isoglutaminyl-L-lysyl-D-alanyl-D-alanine | cytosol | 6.3.1.2 | SI5_RS12590 | -
PAPPT3: phospho-N-acetylmuramoyl-pentapeptide-transferase (meso-2,6-diaminopimelate) | Undecaprenyl phosphate + UDP-N-acetylmuramoyl-L-alanyl-D-glutamyl-meso-2,6-diaminopimeloyl-D-alanyl-D-alanine → Undecaprenyl-diphospho-N-acetylmuramoyl-L-alanyl-D-glutamyl-meso-2,6-diaminopimeloyl-D-alanyl-D-alanine + UMP | cytosol | 2.7.8.13 | SI5_RS12190 | -
UAGPT3: UDP-N-acetylglucosamine-N-acetylmuramyl-(pentapeptide)pyrophosphoryl-undecaprenol N-acetylglucosamine transferase | UDP-N-acetyl-alpha-D-glucosamine(2-) + Undecaprenyl-diphospho-N-acetylmuramoyl-L-alanyl-D-glutamyl-meso-2,6-diaminopimeloyl-D-alanyl-D-alanine → H+ + Undecaprenyl-diphospho-N-acetylmuramoyl-(N-acetylglucosamine)-L-ala-D-glu-meso-2,6-diaminopimeloyl-D-ala-D-ala + UDP | cytosol | 2.4.1.227 | SI5_RS12180 | -
GLNSP3: glutamine synthetase (uaagmda) | ATP + Ammonium + Undecaprenyl-diphospho-N-acetylmuramoyl-(N-acetylglucosamine)-L-ala-D-glu-meso-2,6-diaminopimeloyl-D-ala-D-ala → ADP + H+ + phosphate + Undecaprenyl-diphospho-N-acetylmuramoyl-(N-acetylglucosamine)-L-alanyl-D-glutaminyl-meso-2,6-diaminopimeloyl-D-alanyl-D-alanine | cytosol | 6.3.1.2 | SI5_RS12590 | -
PEPGLY: Peptidoglycan subunit synthesis | Peptidoglycan polymer (n-1 subunits) + H+ + Undecaprenyl-diphospho-N-acetylmuramoyl-(N-acetylglucosamine)-L-ala-D-glu-meso-2,6-diaminopimeloyl-D-ala-D-ala → Peptidoglycan polymer (n subunits) + CO2 + Undecaprenyl diphosphate | cytosol | - | SI5_RS07685 or SI5_RS06995 or SI5_RS10025 | -
UDCPDP: undecaprenyl-diphosphatase | H2O + Undecaprenyl diphosphate → H+ + phosphate + Undecaprenyl phosphate | cytosol | 3.6.1.27 | SI5_RS10370 | -
TECAGE: Teichoic acid glucose substituted export | Peptidoglycan polymer (n-1 subunits) + Prenol-45n teichoic acid-glucose substituted ⇌ glycerol teichoic acid (n=45), linked, glucose substituted + Undecaprenyl phosphate | cytosol | - | SI5_RS11975 and SI5_RS11980 | -
TECAUE: Teichoic acid unsubstituted export | Peptidoglycan polymer (n-1 subunits) + Prenol-45n teichoic acid ⇌ glycerol teichoic acid (n=45), linked, unsubstituted + Undecaprenyl phosphate | cytosol | - | SI5_RS11975 and SI5_RS11980 | -
PGPGT: Polyglycerol-phosphate alpha-glucosyltransferase | Prenol-45n teichoic acid + 45 UDPglucose ⇌ 45 H+ + Prenol-45n teichoic acid-glucose substituted + 45 UDP | cytosol | - | - | -
G1PACT: glucosamine-1-phosphate N-acetyltransferase | Acetyl-CoA + D-Glucosamine 1-phosphate → N-Acetyl-D-glucosamine 1-phosphate + CoA + H+ | cytosol | 2.3.1.157 | 1157443.3.2289_5_4.peg | -
GLNSP1: glutamine synthetase (uaaAgld) | ATP + Ammonium + Undecaprenyl-diphospho-N-acetylmuramoyl-(N-acetylglucosamine)-L-alanyl-D-glutamyl-L-lysyl-D-alanyl-D-alanine → ADP + H+ + phosphate + Undecaprenyl-diphospho-N-acetylmuramoyl-(N-acetylglucosamine)-L-alanyl-D-glutaminyl-L-lysyl-D-alanyl-D-alanine | cytosol | 6.3.1.2 | SI5_RS12590 | -
HDG3PACT: Hexadecanoyl(palmitoyl)-glycerol-3-phosphate O-acyltransferase | Glycerol 3-phosphate + fa6coa,Iso-C16:0 CoA Isohexadecanoyl-CoA ⇌ 1-hexadecanoyl-sn-glycerol 3-phosphate + CoA | cytosol | - | SI5_RS03745 and SI5_RS10890 | -
IHDUDPMG: isoheptadecanoyl-UDP-glucosyltransferase (monoglucosyl) | 1,2-Diisoheptadecanoyl-sn-glycerol + UDPglucose ⇌ H+ + Monoglucosyl-1,2 diisoheptadecanoylglycerol + UDP | cytosol | - | - | -
IHDUDPG: isoheptadecanoyl-UDP-glucosyltransferase (diglucosyl) | Monoglucosyl-1,2 diisoheptadecanoylglycerol + UDPglucose ⇌ Diglucosyl-1,2 diisoheptadecanoylglycerol + H+ + UDP | cytosol | - | - | -
TECA1SI17: isoheptadecanoyl-lipoteichoic acid synthesis (n=24), linked, unsubstituted | 24 CDPglycerol + Diglucosyl-1,2 diisoheptadecanoylglycerol ⇌ 24 CMP + 24 H+ + Isoheptadecanoyllipoteichoic acid (n=24), linked, unsubstituted | cytosol | 2.7.8.12 | - | -
TECA2SI17: Isoheptadecanoyl-lipoteichoic acid synthesis n=24 linked glucose substituted | Isoheptadecanoyllipoteichoic acid (n=24), linked, unsubstituted + 24 UDPglucose ⇌ 24 H+ + Isoheptadecanoyllipoteichoic acid (n=24), linked, glucose substituted + 24 UDP | cytosol | - | - | -
TECA3SI17: Isoheptadecanoyl-lipoteichoic acid synthesis n=24 unlinked D-alanine substituted | 24 D-alanine + 24 ATP + Isoheptadecanoyllipoteichoic acid (n=24), linked, unsubstituted → 24 AMP + 24 H2O + Isoheptadecanoyllipoteichoic acid (n=24), linked, D-alanine substituted + 24 Diphosphate | cytosol | - | SI5_RS12385 | -
TECA5SI17: isoheptadecanoyl-lipoteichoic acid synthesis (n=24), linked, N-acetylglucosamine substituted | Isoheptadecanoyllipoteichoic acid (n=24), linked, unsubstituted + 24 UDP-N-acetyl-alpha-D-glucosamine(2-) ⇌ 24 H+ + Isoheptadecanoyllipoteichoic acid (n=24), linked, N-acetyl-D-glucosamine + 24 UDP | cytosol | 2.7.8.- | SI5_RS12030 | -
PGAMT: phosphoglucosamine mutase | D-Glucosamine 1-phosphate ⇌ D-Glucosamine 6-phosphate | cytosol | 5.4.2.10 | 1157443.3.1114_3.peg or 1157443.3.482_3.peg | -
SGAT: Stearoyl-glycerol-3-phosphate O-acyltransferase | Glycerol 3-phosphate + Stearoyl-CoA (n-C18:0CoA) → 1-octadecanoyl-sn-glycerol 3-phosphate + CoA | cytosol | - | SI5_RS10890 and SI5_RS03745 | -
SUDPMGT: Stearoyl-UDP-glucosyltransferase monoglucosyl | 1,2-Diacyl-sn-glycerol (dioctadecanoyl, n-C18:0) + UDPglucose → H+ + Monoglucosyl-1,2 distearoylglycerol + UDP | cytosol | - | - | -
SUDPDGT: Stearoyl-UDP-glucosyltransferase diglucosyl | Monoglucosyl-1,2 distearoylglycerol + UDPglucose → Diglucosyl-1,2 distearoylglycerol + H+ + UDP | cytosol | - | - | -
TECA1S180: stearoyl-lipoteichoic acid synthesis (n=24), linked, unsubstituted | 24 CDPglycerol + Diglucosyl-1,2 distearoylglycerol ⇌ 24 CMP + 24 H+ + Stearoyllipoteichoic acid (n=24), linked, unsubstituted | cytosol | 2.7.8.12 | - | -
TECA2S180: Stearoyl-lipoteichoic acsd synthesis n=24 linked glucose substituted | Stearoyllipoteichoic acid (n=24), linked, unsubstituted + 24 UDPglucose ⇌ 24 H+ + Stearoyllipoteichoic acid (n=24), linked, glucose substituted + 24 UDP | cytosol | - | - | -
TECA3S180: Stearoyl-lipoteichoic acid synthesis n=24 unlinked D-alanine substituted | 24 D-alanine + 24 ATP + Stearoyllipoteichoic acid (n=24), linked, unsubstituted → 24 AMP + 24 H2O + 24 Diphosphate + Stearoyllipoteichoic acid (n=24), linked, D-alanine substituted | cytosol | - | SI5_RS12385 | -
TECA5S180: stearoyl-lipoteichoic acid synthesis (n=24), linked, N-acetylglucosamine substituted | Stearoyllipoteichoic acid (n=24), linked, unsubstituted + 24 UDP-N-acetyl-alpha-D-glucosamine(2-) ⇌ 24 H+ + Stearoyllipoteichoic acid (n=24), linked, N-acetyl-D-glucosamine + 24 UDP | cytosol | 2.7.8.- | SI5_RS12030 | -
TDG3PACT: Tetradecanoyl-CoA(myristoyl)-glycerol-3-phosphate O-acyltransferase | Glycerol 3-phosphate + Tetradecanoyl-CoA (n-C14:0CoA) ⇌ 1-tetradecanoyl-sn-glycerol 3-phosphate + CoA | cytosol | - | SI5_RS10890 and SI5_RS03745 | -
TDPDRE: DTDP-4-Dehydrorhamnose 3, 5-Epimerase | dTDP-4-dehydro-6-deoxy-alpha-D-glucose(2-) → dTDP-4-dehydro-6-deoxy-L-mannose(2-) | cytosol | 5.1.3.13 | SI5_RS12005 | -
TECA1SAI17: anteisoheptadecanoyl-lipoteichoic acid synthesis (n=24), linked, unsubstituted | 24 CDPglycerol + Diglucosyl-1,2 dianteisoheptadecanoylglycerol ⇌ Anteisoheptadecanoyllipoteichoic acid (n=24), linked, unsubstituted + 24 CMP + 24 H+ | cytosol | 2.7.8.12 | - | -
TECA2SAI17: Anteisoheptadecanoyl-lipoteichoic acid synthesis n=24 linked glucose substituted | Anteisoheptadecanoyllipoteichoic acid (n=24), linked, unsubstituted + 24 UDPglucose ⇌ Anteisoheptadecanoyllipoteichoic acid (n=24), linked, glucose substituted + 24 H+ + 24 UDP | cytosol | - | - | -
TECA3SAI17: Anteisoheptadecanoyl-lipoteichoic acid synthesis n=24 unlinked D-alanine substituted | Anteisoheptadecanoyllipoteichoic acid (n=24), linked, unsubstituted + 24 D-alanine + 24 ATP → Anteisoheptadecanoyllipoteichoic acid (n=24), linked, D-alanine substituted + 24 AMP + 24 H2O + 24 Diphosphate | cytosol | - | SI5_RS12385 | -
TECA5SAI17: anteisoheptadecanoyl-lipoteichoic acid synthesis (n=24), linked, N-acetylglucosamine substituted | Anteisoheptadecanoyllipoteichoic acid (n=24), linked, unsubstituted + 24 UDP-N-acetyl-alpha-D-glucosamine(2-) ⇌ Anteisoheptadecanoyllipoteichoic acid (n=24), linked, N-acetyl-D-glucosamine + 24 H+ + 24 UDP | cytosol | 2.7.8.- | SI5_RS12030 | -
TECA3S140: Myristoyl-lipoteichoic acid synthesis n=24 unlinked D-alanine substituted | 24 D-alanine + 24 ATP + Myristoyllipoteichoic acid (n=24), linked, unsubstituted → 24 AMP + 24 H2O + Myristoyllipoteichoic acid (n=24), linked, D-alanine substituted + 24 Diphosphate | cytosol | - | SI5_RS12385 | -
TECA3S160: Palmitoyl-lipoteichoic acid synthesis n=24 unlinked D-alanine substituted | 24 D-alanine + 24 ATP + Palmitoyllipoteichoic acid (n=24), linked, unsubstituted → 24 AMP + 24 H2O + Palmitoyllipoteichoic acid (n=24), linked, D-alanine substituted + 24 Diphosphate | cytosol | - | SI5_RS12385 | -
TECA3SAI15: Anteisopentadecanoyl-lipoteichoic acid synthesis n=24 unlinked D-alanine substituted | Anteisopentadecanoyllipoteichoic acid (n=24), linked, unsubstituted + 24 D-alanine + 24 ATP → Anteisopentadecanoyllipoteichoic acid (n=24), linked, D-alanine substituted + 24 AMP + 24 H2O + 24 Diphosphate | cytosol | - | SI5_RS12385 | -
TECA3SI14: Isotetradecanoyl-lipoteichoic acid synthesis n=24 unlinked D-alanine substituted | 24 D-alanine + 24 ATP + Isotetradecanoyllipoteichoic acid (n=24), linked, unsubstituted → 24 AMP + 24 H2O + Isotetradecanoyllipoteichoic acid (n=24), linked, D-alanine substituted + 24 Diphosphate | cytosol | - | SI5_RS12385 | -
TECA3SI15: Isopentadecanoyl-lipoteichoic acid synthesis n=24 unlinked D-alanine substituted | 24 D-alanine + 24 ATP + Isopentadecanoyllipoteichoic acid (n=24), linked, unsubstituted → 24 AMP + 24 H2O + Isopentadecanoyllipoteichoic acid (n=24), linked, D-alanine substituted + 24 Diphosphate | cytosol | - | SI5_RS12385 | -
TECA3SI16: Isohexadecanoyl-lipoteichoic acid synthesis n=24 unlinked D-alanine substituted | 24 D-alanine + 24 ATP + Isohexadecanoyllipoteichoic acid (n=24), linked, unsubstituted → 24 AMP + 24 H2O + Isohexadecanoyllipoteichoic acid (n=24), linked, D-alanine substituted + 24 Diphosphate | cytosol | - | SI5_RS12385 | -
TECA5S140: myristoyl-lipoteichoic acid synthesis (n=24), linked, N-acetylglucosamine substituted | Myristoyllipoteichoic acid (n=24), linked, unsubstituted + 24 UDP-N-acetyl-alpha-D-glucosamine(2-) ⇌ 24 H+ + Myristoyllipoteichoic acid (n=24), linked, N-acetyl-D-glucosamine + 24 UDP | cytosol | 2.7.8.- | SI5_RS12030 | -
TECA5S160: palmitoyl-lipoteichoic acid synthesis (n=24), linked, N-acetylglucosamine substituted | Palmitoyllipoteichoic acid (n=24), linked, unsubstituted + 24 UDP-N-acetyl-alpha-D-glucosamine(2-) ⇌ 24 H+ + Palmitoyllipoteichoic acid (n=24), linked, N-acetyl-D-glucosamine + 24 UDP | cytosol | 2.7.8.- | SI5_RS12030 | -
TECA5SAI15: anteisopentadecanoyl-lipoteichoic acid synthesis (n=24), linked, N-acetylglucosamine substituted | Anteisopentadecanoyllipoteichoic acid (n=24), linked, unsubstituted + 24 UDP-N-acetyl-alpha-D-glucosamine(2-) ⇌ Anteisopentadecanoyllipoteichoic acid (n=24), linked, N-acetyl-D-glucosamine + 24 H+ + 24 UDP | cytosol | 2.7.8.- | SI5_RS12030 | -
TECA5SI14: isotetradecanoyl-lipoteichoic acid synthesis (n=24), linked, N-acetylglucosamine substituted | Isotetradecanoyllipoteichoic acid (n=24), linked, unsubstituted + 24 UDP-N-acetyl-alpha-D-glucosamine(2-) ⇌ 24 H+ + Isotetradecanoyllipoteichoic acid (n=24), linked, N-acetyl-D-glucosamine + 24 UDP | cytosol | 2.7.8.- | SI5_RS12030 | -
TECA5SI15: isopentadecanoyl-lipoteichoic acid synthesis (n=24), linked, N-acetylglucosamine substituted | Isopentadecanoyllipoteichoic acid (n=24), linked, unsubstituted + 24 UDP-N-acetyl-alpha-D-glucosamine(2-) ⇌ 24 H+ + Isopentadecanoyllipoteichoic acid (n=24), linked, N-acetyl-D-glucosamine + 24 UDP | cytosol | 2.7.8.- | SI5_RS12030 | -
TECA5SI16: isohexadecanoyl-lipoteichoic acid synthesis (n=24), linked, N-acetylglucosamine substituted | Isohexadecanoyllipoteichoic acid (n=24), linked, unsubstituted + 24 UDP-N-acetyl-alpha-D-glucosamine(2-) ⇌ 24 H+ + Isohexadecanoyllipoteichoic acid (n=24), linked, N-acetyl-D-glucosamine + 24 UDP | cytosol | 2.7.8.- | SI5_RS12030 | -
UAPGR: UDP-N-acetylenolpyruvoylglucosamine reductase | H+ + NADPH + UDP-N-acetyl-3-O-(1-carboxyvinyl)-D-glucosamine → NADP+ + UDP-N-acetylmuramate | cytosol | 1.1.1.158 | SI5_RS06260 | -
UAMAS: UDP-N-acetylmuramoyl-L-alanine synthetase | L-alanine + ATP + UDP-N-acetylmuramate → ADP + H+ + phosphate + UDP-N-acetylmuramoyl-L-alanine | cytosol | 6.3.2.8 | SI5_RS08890 | -
UAMAGS: UDP-N-acetylmuramoyl-L-alanyl-D-glutamate synthetase | ATP + D-Glutamate + UDP-N-acetylmuramoyl-L-alanine → ADP + H+ + phosphate + UDP-N-acetylmuramoyl-L-alanyl-D-glutamate | cytosol | 6.3.2.9 | SI5_RS12185 | -
UAAGDS: UDP-N-acetylmuramoyl-L-alanyl-D-glutamyl-meso-2,6-diaminopimelate synthetase | meso-2,6-Diaminoheptanedioate + ATP + UDP-N-acetylmuramoyl-L-alanyl-D-glutamate → ADP + H+ + phosphate + UDP-N-acetylmuramoyl-L-alanyl-D-gamma-glutamyl-meso-2,6-diaminopimelate | cytosol | 6.3.2.13 | - | -
UGMDDS: UDP-N-acetylmuramoyl-L-alanyl-D-glutamyl-meso-2,6-diaminopimeloyl-D-alanyl-D-alanine synthetase | D-Alanyl-D-alanine + ATP + UDP-N-acetylmuramoyl-L-alanyl-D-gamma-glutamyl-meso-2,6-diaminopimelate → ADP + H+ + phosphate + UDP-N-acetylmuramoyl-L-alanyl-D-glutamyl-meso-2,6-diaminopimeloyl-D-alanyl-D-alanine | cytosol | 6.3.2.15 | - | -
UDCPDPS: Undecaprenyl diphosphate synthase | Farnesyl diphosphate + 8 Isopentenyl diphosphate → 8 Diphosphate + Undecaprenyl diphosphate | cytosol | 2.5.1.31 | SI5_RS08360 | -